One subsystem of bigg_universe (cdanielmachado/carveme), a genome-scale metabolic model of an organism or community that the file does not name: 1121 reactions (part 6 of 10).
The model file names no subsystems; reactions are grouped by the subsystem or pathway that their identifiers have in BiGG, VMH, KEGG or MetaCyc, so a group may be only a fragment of its pathway.

571. Phospholipid: diacylglycerol acyltransferase (14:0/20:5(5Z,8Z,11Z,14Z,17Z)/18:3(6Z,9Z,12Z))
   1,2-Diacyl-sn-glycerol(14:0/20:5(5Z,8Z,11Z,14Z,17Z)) + Phosphatidylethanolamine(16:0/18:3(6Z,9Z,12Z)) <-> 1-Acyl-sn-glycero-3-phosphoethanolamine (n-C16:0) + Triacylglycerol (14:0/20:5(5Z,8Z,11Z,14Z,17Z)/18:3(6Z,9Z,12Z))  (cytosol)

572. Phospholipid: diacylglycerol acyltransferase (14:0/20:5(5Z,8Z,11Z,14Z,17Z)/16:1(9Z))
   1,2-Diacyl-sn-glycerol(14:0/20:5(5Z,8Z,11Z,14Z,17Z)) + Phosphatidylethanolamine(16:0/16:1(9Z)) <-> 1-Acyl-sn-glycero-3-phosphoethanolamine (n-C16:0) + Triacylglycerol (14:0/20:5(5Z,8Z,11Z,14Z,17Z)/16:1(9Z))  (cytosol)

573. Phospholipid: diacylglycerol acyltransferase (14:0/20:5(5Z,8Z,11Z,14Z,17Z)/18:2(9Z,12Z))
   1,2-Diacyl-sn-glycerol(14:0/20:5(5Z,8Z,11Z,14Z,17Z)) + Phosphatidylethanolamine(16:0/18:2(9Z,12Z)) <-> 1-Acyl-sn-glycero-3-phosphoethanolamine (n-C16:0) + Triacylglycerol (14:0/20:5(5Z,8Z,11Z,14Z,17Z)/18:2(9Z,12Z))  (cytosol)

574. Phospholipid: diacylglycerol acyltransferase (14:0/20:5(5Z,8Z,11Z,14Z,17Z)/14:0)
   1,2-Diacyl-sn-glycerol(14:0/20:5(5Z,8Z,11Z,14Z,17Z)) + Phosphatidylethanolamine(16:0/14:0) <-> 1-Acyl-sn-glycero-3-phosphoethanolamine (n-C16:0) + Triacylglycerol (14:0/20:5(5Z,8Z,11Z,14Z,17Z)/14:0)  (cytosol)

575. Phospholipid: diacylglycerol acyltransferase (14:0/20:5(5Z,8Z,11Z,14Z,17Z)/16:0)
   1,2-Diacyl-sn-glycerol(14:0/20:5(5Z,8Z,11Z,14Z,17Z)) + Phosphatidylethanolamine (dihexadecanoyl, n-C16:0) <-> 1-Acyl-sn-glycero-3-phosphoethanolamine (n-C16:0) + Triacylglycerol (14:0/20:5(5Z,8Z,11Z,14Z,17Z)/16:0)  (cytosol)

576. Phospholipid: diacylglycerol acyltransferase (14:0/16:1(9Z)/16:1(9Z))
   1,2-Diacyl-sn-glycerol(14:0/16:1(9Z)) + Phosphatidylethanolamine(16:0/16:1(9Z)) <-> 1-Acyl-sn-glycero-3-phosphoethanolamine (n-C16:0) + Triacylglycerol (14:0/16:1(9Z)/16:1(9Z))  (cytosol)

577. Phospholipid: diacylglycerol acyltransferase (14:0/16:1(9Z)/16:0)
   1,2-Diacyl-sn-glycerol(14:0/16:1(9Z)) + Phosphatidylethanolamine (dihexadecanoyl, n-C16:0) <-> 1-Acyl-sn-glycero-3-phosphoethanolamine (n-C16:0) + Triacylglycerol (14:0/16:1(9Z)/16:0)  (cytosol)

578. Phospholipid: diacylglycerol acyltransferase (14:0/14:0/16:1(9Z))
   1,2-Diacyl-sn-glycerol (ditetradecanoyl, n-C14:0) + Phosphatidylethanolamine(16:0/16:1(9Z)) <-> 1-Acyl-sn-glycero-3-phosphoethanolamine (n-C16:0) + Triacylglycerol (14:0/14:0/16:1(9Z))  (cytosol)

579. Phospholipid: diacylglycerol acyltransferase (18:1(9Z)/20:5(5Z,8Z,11Z,14Z,17Z)/22:6(4Z,7Z,10Z,13Z,16Z,19Z))
   1,2-Diacyl-sn-glycerol(18:1(9Z)/20:5(5Z,8Z,11Z,14Z,17Z)) + Phosphatidylethanolamine(16:0/22:6(4Z,7Z,10Z,13Z,16Z,19Z)) <-> 1-Acyl-sn-glycero-3-phosphoethanolamine (n-C16:0) + Triacylglycerol (18:1(9Z)/20:5(5Z,8Z,11Z,14Z,17Z)/22:6(4Z,7Z,10Z,13Z,16Z,19Z))  (cytosol)

580. Phospholipid: diacylglycerol acyltransferase (18:1(9Z)/20:5(5Z,8Z,11Z,14Z,17Z)/20:5(5Z,8Z,11Z,14Z,17Z))
   1,2-Diacyl-sn-glycerol(18:1(9Z)/20:5(5Z,8Z,11Z,14Z,17Z)) + Phosphatidylethanolamine(16:0/20:5(5Z,8Z,11Z,14Z,17Z)) <-> 1-Acyl-sn-glycero-3-phosphoethanolamine (n-C16:0) + Triacylglycerol (18:1(9Z)/20:5(5Z,8Z,11Z,14Z,17Z)/20:5(5Z,8Z,11Z,14Z,17Z))  (cytosol)

581. Phospholipid: diacylglycerol acyltransferase (18:1(9Z)/16:1(9Z)/16:1(9Z))
   1,2-Diacyl-sn-glycerol (1-(9Z)-octadecenoyl,2-(9Z)-hexadecenoyl, 18:1(9Z)/16:1(9Z)) + Phosphatidylethanolamine(16:0/16:1(9Z)) <-> 1-Acyl-sn-glycero-3-phosphoethanolamine (n-C16:0) + Triacylglycerol (18:1(9Z)/16:1(9Z)/16:1(9Z))  (cytosol)

582. Phospholipid: diacylglycerol acyltransferase (18:1(9Z)/16:1(9Z)/18:1(9Z))
   1,2-Diacyl-sn-glycerol (1-(9Z)-octadecenoyl,2-(9Z)-hexadecenoyl, 18:1(9Z)/16:1(9Z)) + Phosphatidylethanolamine(16:0/18:1(9Z)) <-> 1-Acyl-sn-glycero-3-phosphoethanolamine (n-C16:0) + Triacylglycerol (18:1(9Z)/16:1(9Z)/18:1(9Z))  (cytosol)

583. Phospholipid: diacylglycerol acyltransferase (18:1(9Z)/16:0/16:1(9Z))
   1,2-Diacyl-sn-glycerol (1-(9Z)-octadecenoyl,2-hexadecanoyl, 18:1(9Z)/16:0) + Phosphatidylethanolamine(16:0/16:1(9Z)) <-> 1-Acyl-sn-glycero-3-phosphoethanolamine (n-C16:0) + Triacylglycerol (18:1(9Z)/16:0/16:1(9Z))  (cytosol)

584. Phospholipid: diacylglycerol acyltransferase (18:1(9Z)/16:0/16:0)
   1,2-Diacyl-sn-glycerol (1-(9Z)-octadecenoyl,2-hexadecanoyl, 18:1(9Z)/16:0) + Phosphatidylethanolamine (dihexadecanoyl, n-C16:0) <-> 1-Acyl-sn-glycero-3-phosphoethanolamine (n-C16:0) + Triacylglycerol (18:1(9Z)/16:0/16:0)  (cytosol)

585. Phospholipid: diacylglycerol acyltransferase (16:0/20:4(5Z,8Z,11Z,14Z)/16:0)
   1,2-Diacyl-sn-glycerol(16:0/20:4(5Z,8Z,11Z,14Z)) + Phosphatidylethanolamine (dihexadecanoyl, n-C16:0) <-> 1-Acyl-sn-glycero-3-phosphoethanolamine (n-C16:0) + Triacylglycerol (16:0/20:4(5Z,8Z,11Z,14Z)/16:0)  (cytosol)

586. Phospholipid: diacylglycerol acyltransferase (16:0/20:5(5Z,8Z,11Z,14Z,17Z)/20:4(5Z,8Z,11Z,14Z))
   1,2-Diacyl-sn-glycerol(16:0/20:5(5Z,8Z,11Z,14Z,17Z)) + Phosphatidylethanolamine(16:0/20:4(5Z,8Z,11Z,14Z)) <-> 1-Acyl-sn-glycero-3-phosphoethanolamine (n-C16:0) + Triacylglycerol (16:0/20:5(5Z,8Z,11Z,14Z,17Z)/20:4(5Z,8Z,11Z,14Z))  (cytosol)

587. Phospholipid: diacylglycerol acyltransferase (16:0/20:5(5Z,8Z,11Z,14Z,17Z)/22:6(4Z,7Z,10Z,13Z,16Z,19Z))
   1,2-Diacyl-sn-glycerol(16:0/20:5(5Z,8Z,11Z,14Z,17Z)) + Phosphatidylethanolamine(16:0/22:6(4Z,7Z,10Z,13Z,16Z,19Z)) <-> 1-Acyl-sn-glycero-3-phosphoethanolamine (n-C16:0) + Triacylglycerol (16:0/20:5(5Z,8Z,11Z,14Z,17Z)/22:6(4Z,7Z,10Z,13Z,16Z,19Z))  (cytosol)

588. Phospholipid: diacylglycerol acyltransferase (16:0/20:5(5Z,8Z,11Z,14Z,17Z)/20:5(5Z,8Z,11Z,14Z,17Z))
   1,2-Diacyl-sn-glycerol(16:0/20:5(5Z,8Z,11Z,14Z,17Z)) + Phosphatidylethanolamine(16:0/20:5(5Z,8Z,11Z,14Z,17Z)) <-> 1-Acyl-sn-glycero-3-phosphoethanolamine (n-C16:0) + Triacylglycerol (16:0/20:5(5Z,8Z,11Z,14Z,17Z)/20:5(5Z,8Z,11Z,14Z,17Z))  (cytosol)

589. Phospholipid: diacylglycerol acyltransferase (16:0/20:5(5Z,8Z,11Z,14Z,17Z)/18:3(6Z,9Z,12Z))
   1,2-Diacyl-sn-glycerol(16:0/20:5(5Z,8Z,11Z,14Z,17Z)) + Phosphatidylethanolamine(16:0/18:3(6Z,9Z,12Z)) <-> 1-Acyl-sn-glycero-3-phosphoethanolamine (n-C16:0) + Triacylglycerol (16:0/20:5(5Z,8Z,11Z,14Z,17Z)/18:3(6Z,9Z,12Z))  (cytosol)

590. Phospholipid: diacylglycerol acyltransferase (16:0/20:5(5Z,8Z,11Z,14Z,17Z)/18:2(9Z,12Z))
   1,2-Diacyl-sn-glycerol(16:0/20:5(5Z,8Z,11Z,14Z,17Z)) + Phosphatidylethanolamine(16:0/18:2(9Z,12Z)) <-> 1-Acyl-sn-glycero-3-phosphoethanolamine (n-C16:0) + Triacylglycerol (16:0/20:5(5Z,8Z,11Z,14Z,17Z)/18:2(9Z,12Z))  (cytosol)

591. Phospholipid: diacylglycerol acyltransferase (16:0/20:5(5Z,8Z,11Z,14Z,17Z)/16:0)
   1,2-Diacyl-sn-glycerol(16:0/20:5(5Z,8Z,11Z,14Z,17Z)) + Phosphatidylethanolamine (dihexadecanoyl, n-C16:0) <-> 1-Acyl-sn-glycero-3-phosphoethanolamine (n-C16:0) + Triacylglycerol (16:0/20:5(5Z,8Z,11Z,14Z,17Z)/16:0)  (cytosol)

592. Phospholipid: diacylglycerol acyltransferase (16:0/16:1(9Z)/18:3(6Z,9Z,12Z))
   1,2-Diacyl-sn-glycerol(16:0/16:1(9Z)) + Phosphatidylethanolamine(16:0/18:3(6Z,9Z,12Z)) <-> 1-Acyl-sn-glycero-3-phosphoethanolamine (n-C16:0) + Triacylglycerol (16:0/16:1(9Z)/18:3(6Z,9Z,12Z))  (cytosol)

593. Phospholipid: diacylglycerol acyltransferase (16:0/16:1(9Z)/16:1(9Z))
   1,2-Diacyl-sn-glycerol(16:0/16:1(9Z)) + Phosphatidylethanolamine(16:0/16:1(9Z)) <-> 1-Acyl-sn-glycero-3-phosphoethanolamine (n-C16:0) + Triacylglycerol (16:0/16:1(9Z)/16:1(9Z))  (cytosol)

594. Phospholipid: diacylglycerol acyltransferase (16:0/16:1(9Z)/16:0)
   1,2-Diacyl-sn-glycerol(16:0/16:1(9Z)) + Phosphatidylethanolamine (dihexadecanoyl, n-C16:0) <-> 1-Acyl-sn-glycero-3-phosphoethanolamine (n-C16:0) + Triacylglycerol (16:0/16:1(9Z)/16:0)  (cytosol)

595. Phospholipid: diacylglycerol acyltransferase (16:0/14:0/16:0)
   1,2-Diacyl-sn-glycerol(16:0/14:0) + Phosphatidylethanolamine (dihexadecanoyl, n-C16:0) <-> 1-Acyl-sn-glycero-3-phosphoethanolamine (n-C16:0) + Triacylglycerol (16:0/14:0/16:0)  (cytosol)

596. Phospholipid: diacylglycerol acyltransferase (16:0/16:0/18:3(6Z,9Z,12Z))
   1,2-Diacyl-sn-glycerol (dihexadecanoyl, n-C16:0) + Phosphatidylethanolamine(16:0/18:3(6Z,9Z,12Z)) <-> 1-Acyl-sn-glycero-3-phosphoethanolamine (n-C16:0) + Triacylglycerol (16:0/16:0/18:3(6Z,9Z,12Z))  (cytosol)

597. Phospholipid: diacylglycerol acyltransferase (16:0/16:0/16:0)
   1,2-Diacyl-sn-glycerol (dihexadecanoyl, n-C16:0) + Phosphatidylethanolamine (dihexadecanoyl, n-C16:0) <-> 1-Acyl-sn-glycero-3-phosphoethanolamine (n-C16:0) + Triacylglycerol (16:0/16:0/16:0)  (cytosol)

598. Phospholipid: diacylglycerol acyltransferase (16:0/16:0/16:0)
   1,2-Diacyl-sn-glycerol (dihexadecanoyl, n-C16:0) + Phosphatidylethanolamine(16:1(9Z)/16:0) <-> 1-Acyl-sn-glycero-3-phosphoethanolamine (n-C16:1) + Triacylglycerol (16:0/16:0/16:0)  (cytosol)

599. Phospholipid: diacylglycerol acyltransferase (22:6(4Z,7Z,10Z,13Z,16Z,19Z)/20:5(5Z,8Z,11Z,14Z,17Z)/20:4(5Z,8Z,11Z,14Z))
   1,2-Diacyl-sn-glycerol(22:6(4Z,7Z,10Z,13Z,16Z,19Z)/20:5(5Z,8Z,11Z,14Z,17Z)) + Phosphatidylethanolamine(16:1(9Z)/20:4(5Z,8Z,11Z,14Z)) <-> 1-Acyl-sn-glycero-3-phosphoethanolamine (n-C16:1) + Triacylglycerol (22:6(4Z,7Z,10Z,13Z,16Z,19Z)/20:5(5Z,8Z,11Z,14Z,17Z)/20:4(5Z,8Z,11Z,14Z))  (cytosol)

600. Phospholipid: diacylglycerol acyltransferase (22:6(4Z,7Z,10Z,13Z,16Z,19Z)/20:5(5Z,8Z,11Z,14Z,17Z)/22:6(4Z,7Z,10Z,13Z,16Z,19Z))
   1,2-Diacyl-sn-glycerol(22:6(4Z,7Z,10Z,13Z,16Z,19Z)/20:5(5Z,8Z,11Z,14Z,17Z)) + Phosphatidylethanolamine(16:1(9Z)/22:6(4Z,7Z,10Z,13Z,16Z,19Z)) <-> 1-Acyl-sn-glycero-3-phosphoethanolamine (n-C16:1) + Triacylglycerol (22:6(4Z,7Z,10Z,13Z,16Z,19Z)/20:5(5Z,8Z,11Z,14Z,17Z)/22:6(4Z,7Z,10Z,13Z,16Z,19Z))  (cytosol)

601. Phospholipid: diacylglycerol acyltransferase (20:5(5Z,8Z,11Z,14Z,17Z)/20:5(5Z,8Z,11Z,14Z,17Z)/20:4(5Z,8Z,11Z,14Z))
   1,2-Diacyl-sn-glycerol(20:5(5Z,8Z,11Z,14Z,17Z)/20:5(5Z,8Z,11Z,14Z,17Z)) + Phosphatidylethanolamine(16:1(9Z)/20:4(5Z,8Z,11Z,14Z)) <-> 1-Acyl-sn-glycero-3-phosphoethanolamine (n-C16:1) + Triacylglycerol (20:5(5Z,8Z,11Z,14Z,17Z)/20:5(5Z,8Z,11Z,14Z,17Z)/20:4(5Z,8Z,11Z,14Z))  (cytosol)

602. Phospholipid: diacylglycerol acyltransferase (20:5(5Z,8Z,11Z,14Z,17Z)/20:5(5Z,8Z,11Z,14Z,17Z)/22:6(4Z,7Z,10Z,13Z,16Z,19Z))
   1,2-Diacyl-sn-glycerol(20:5(5Z,8Z,11Z,14Z,17Z)/20:5(5Z,8Z,11Z,14Z,17Z)) + Phosphatidylethanolamine(16:1(9Z)/22:6(4Z,7Z,10Z,13Z,16Z,19Z)) <-> 1-Acyl-sn-glycero-3-phosphoethanolamine (n-C16:1) + Triacylglycerol (20:5(5Z,8Z,11Z,14Z,17Z)/20:5(5Z,8Z,11Z,14Z,17Z)/22:6(4Z,7Z,10Z,13Z,16Z,19Z))  (cytosol)

603. Phospholipid: diacylglycerol acyltransferase (20:5(5Z,8Z,11Z,14Z,17Z)/20:5(5Z,8Z,11Z,14Z,17Z)/20:5(5Z,8Z,11Z,14Z,17Z))
   1,2-Diacyl-sn-glycerol(20:5(5Z,8Z,11Z,14Z,17Z)/20:5(5Z,8Z,11Z,14Z,17Z)) + Phosphatidylethanolamine(16:1(9Z)/20:5(5Z,8Z,11Z,14Z,17Z)) <-> 1-Acyl-sn-glycero-3-phosphoethanolamine (n-C16:1) + Triacylglycerol (20:5(5Z,8Z,11Z,14Z,17Z)/20:5(5Z,8Z,11Z,14Z,17Z)/20:5(5Z,8Z,11Z,14Z,17Z))  (cytosol)

604. Phospholipid: diacylglycerol acyltransferase (20:5(5Z,8Z,11Z,14Z,17Z)/20:5(5Z,8Z,11Z,14Z,17Z)/18:3(6Z,9Z,12Z))
   1,2-Diacyl-sn-glycerol(20:5(5Z,8Z,11Z,14Z,17Z)/20:5(5Z,8Z,11Z,14Z,17Z)) + Phosphatidylethanolamine(16:1(9Z)/18:3(6Z,9Z,12Z)) <-> 1-Acyl-sn-glycero-3-phosphoethanolamine (n-C16:1) + Triacylglycerol (20:5(5Z,8Z,11Z,14Z,17Z)/20:5(5Z,8Z,11Z,14Z,17Z)/18:3(6Z,9Z,12Z))  (cytosol)

605. Phospholipid: diacylglycerol acyltransferase (20:5(5Z,8Z,11Z,14Z,17Z)/20:5(5Z,8Z,11Z,14Z,17Z)/18:2(9Z,12Z))
   1,2-Diacyl-sn-glycerol(20:5(5Z,8Z,11Z,14Z,17Z)/20:5(5Z,8Z,11Z,14Z,17Z)) + Phosphatidylethanolamine(16:1(9Z)/18:2(9Z,12Z)) <-> 1-Acyl-sn-glycero-3-phosphoethanolamine (n-C16:1) + Triacylglycerol (20:5(5Z,8Z,11Z,14Z,17Z)/20:5(5Z,8Z,11Z,14Z,17Z)/18:2(9Z,12Z))  (cytosol)

606. Phospholipid: diacylglycerol acyltransferase (20:5(5Z,8Z,11Z,14Z,17Z)/20:5(5Z,8Z,11Z,14Z,17Z)/16:0)
   1,2-Diacyl-sn-glycerol(20:5(5Z,8Z,11Z,14Z,17Z)/20:5(5Z,8Z,11Z,14Z,17Z)) + Phosphatidylethanolamine(16:1(9Z)/16:0) <-> 1-Acyl-sn-glycero-3-phosphoethanolamine (n-C16:1) + Triacylglycerol (20:5(5Z,8Z,11Z,14Z,17Z)/20:5(5Z,8Z,11Z,14Z,17Z)/16:0)  (cytosol)

607. Phospholipid: diacylglycerol acyltransferase (16:1(9Z)/20:4(5Z,8Z,11Z,14Z)/20:4(5Z,8Z,11Z,14Z))
   1,2-Diacyl-sn-glycerol(16:1(9Z)/20:4(5Z,8Z,11Z,14Z)) + Phosphatidylethanolamine(16:1(9Z)/20:4(5Z,8Z,11Z,14Z)) <-> 1-Acyl-sn-glycero-3-phosphoethanolamine (n-C16:1) + Triacylglycerol (16:1(9Z)/20:4(5Z,8Z,11Z,14Z)/20:4(5Z,8Z,11Z,14Z))  (cytosol)

608. Phospholipid: diacylglycerol acyltransferase (16:1(9Z)/20:4(5Z,8Z,11Z,14Z)/16:1(9Z))
   1,2-Diacyl-sn-glycerol(16:1(9Z)/20:4(5Z,8Z,11Z,14Z)) + Phosphatidylethanolamine (dihexadec-9enoyl, n-C16:1) <-> 1-Acyl-sn-glycero-3-phosphoethanolamine (n-C16:1) + Triacylglycerol (16:1(9Z)/20:4(5Z,8Z,11Z,14Z)/16:1(9Z))  (cytosol)

609. Phospholipid: diacylglycerol acyltransferase (16:1(9Z)/20:4(5Z,8Z,11Z,14Z)/16:0)
   1,2-Diacyl-sn-glycerol(16:1(9Z)/20:4(5Z,8Z,11Z,14Z)) + Phosphatidylethanolamine(16:1(9Z)/16:0) <-> 1-Acyl-sn-glycero-3-phosphoethanolamine (n-C16:1) + Triacylglycerol (16:1(9Z)/20:4(5Z,8Z,11Z,14Z)/16:0)  (cytosol)

610. Phospholipid: diacylglycerol acyltransferase (16:1(9Z)/20:5(5Z,8Z,11Z,14Z,17Z)/20:4(5Z,8Z,11Z,14Z))
   1,2-Diacyl-sn-glycerol(16:1(9Z)/20:5(5Z,8Z,11Z,14Z,17Z)) + Phosphatidylethanolamine(16:1(9Z)/20:4(5Z,8Z,11Z,14Z)) <-> 1-Acyl-sn-glycero-3-phosphoethanolamine (n-C16:1) + Triacylglycerol (16:1(9Z)/20:5(5Z,8Z,11Z,14Z,17Z)/20:4(5Z,8Z,11Z,14Z))  (cytosol)

611. Phospholipid: diacylglycerol acyltransferase (16:1(9Z)/20:5(5Z,8Z,11Z,14Z,17Z)/22:6(4Z,7Z,10Z,13Z,16Z,19Z))
   1,2-Diacyl-sn-glycerol(16:1(9Z)/20:5(5Z,8Z,11Z,14Z,17Z)) + Phosphatidylethanolamine(16:1(9Z)/22:6(4Z,7Z,10Z,13Z,16Z,19Z)) <-> 1-Acyl-sn-glycero-3-phosphoethanolamine (n-C16:1) + Triacylglycerol (16:1(9Z)/20:5(5Z,8Z,11Z,14Z,17Z)/22:6(4Z,7Z,10Z,13Z,16Z,19Z))  (cytosol)

612. Phospholipid: diacylglycerol acyltransferase (16:1(9Z)/20:5(5Z,8Z,11Z,14Z,17Z)/20:5(5Z,8Z,11Z,14Z,17Z))
   1,2-Diacyl-sn-glycerol(16:1(9Z)/20:5(5Z,8Z,11Z,14Z,17Z)) + Phosphatidylethanolamine(16:1(9Z)/20:5(5Z,8Z,11Z,14Z,17Z)) <-> 1-Acyl-sn-glycero-3-phosphoethanolamine (n-C16:1) + Triacylglycerol (16:1(9Z)/20:5(5Z,8Z,11Z,14Z,17Z)/20:5(5Z,8Z,11Z,14Z,17Z))  (cytosol)

613. Phospholipid: diacylglycerol acyltransferase (16:1(9Z)/20:5(5Z,8Z,11Z,14Z,17Z)/18:3(6Z,9Z,12Z))
   1,2-Diacyl-sn-glycerol(16:1(9Z)/20:5(5Z,8Z,11Z,14Z,17Z)) + Phosphatidylethanolamine(16:1(9Z)/18:3(6Z,9Z,12Z)) <-> 1-Acyl-sn-glycero-3-phosphoethanolamine (n-C16:1) + Triacylglycerol (16:1(9Z)/20:5(5Z,8Z,11Z,14Z,17Z)/18:3(6Z,9Z,12Z))  (cytosol)

614. Phospholipid: diacylglycerol acyltransferase (16:1(9Z)/20:5(5Z,8Z,11Z,14Z,17Z)/16:1(9Z))
   1,2-Diacyl-sn-glycerol(16:1(9Z)/20:5(5Z,8Z,11Z,14Z,17Z)) + Phosphatidylethanolamine (dihexadec-9enoyl, n-C16:1) <-> 1-Acyl-sn-glycero-3-phosphoethanolamine (n-C16:1) + Triacylglycerol (16:1(9Z)/20:5(5Z,8Z,11Z,14Z,17Z)/16:1(9Z))  (cytosol)

615. Phospholipid: diacylglycerol acyltransferase (16:1(9Z)/20:5(5Z,8Z,11Z,14Z,17Z)/18:2(9Z,12Z))
   1,2-Diacyl-sn-glycerol(16:1(9Z)/20:5(5Z,8Z,11Z,14Z,17Z)) + Phosphatidylethanolamine(16:1(9Z)/18:2(9Z,12Z)) <-> 1-Acyl-sn-glycero-3-phosphoethanolamine (n-C16:1) + Triacylglycerol (16:1(9Z)/20:5(5Z,8Z,11Z,14Z,17Z)/18:2(9Z,12Z))  (cytosol)

616. Phospholipid: diacylglycerol acyltransferase (16:1(9Z)/20:5(5Z,8Z,11Z,14Z,17Z)/18:1(9Z))
   1,2-Diacyl-sn-glycerol(16:1(9Z)/20:5(5Z,8Z,11Z,14Z,17Z)) + Phosphatidylethanolamine(16:1(9Z)/18:1(9Z)) <-> 1-Acyl-sn-glycero-3-phosphoethanolamine (n-C16:1) + Triacylglycerol (16:1(9Z)/20:5(5Z,8Z,11Z,14Z,17Z)/18:1(9Z))  (cytosol)

617. Phospholipid: diacylglycerol acyltransferase (16:1(9Z)/20:5(5Z,8Z,11Z,14Z,17Z)/16:0)
   1,2-Diacyl-sn-glycerol(16:1(9Z)/20:5(5Z,8Z,11Z,14Z,17Z)) + Phosphatidylethanolamine(16:1(9Z)/16:0) <-> 1-Acyl-sn-glycero-3-phosphoethanolamine (n-C16:1) + Triacylglycerol (16:1(9Z)/20:5(5Z,8Z,11Z,14Z,17Z)/16:0)  (cytosol)

618. Phospholipid: diacylglycerol acyltransferase (16:1(9Z)/16:1(9Z)/18:3(6Z,9Z,12Z))
   1,2-Diacyl-sn-glycerol (dihexadec-9-enoyl, n-C16:1) + Phosphatidylethanolamine(16:1(9Z)/18:3(6Z,9Z,12Z)) <-> 1-Acyl-sn-glycero-3-phosphoethanolamine (n-C16:1) + Triacylglycerol (16:1(9Z)/16:1(9Z)/18:3(6Z,9Z,12Z))  (cytosol)

619. Phospholipid: diacylglycerol acyltransferase (16:1(9Z)/16:1(9Z)/16:1(9Z))
   1,2-Diacyl-sn-glycerol (dihexadec-9-enoyl, n-C16:1) + Phosphatidylethanolamine (dihexadec-9enoyl, n-C16:1) <-> 1-Acyl-sn-glycero-3-phosphoethanolamine (n-C16:1) + Triacylglycerol (16:1(9Z)/16:1(9Z)/16:1(9Z))  (cytosol)

620. Phospholipid: diacylglycerol acyltransferase (16:1(9Z)/16:1(9Z)/18:2(9Z,12Z))
   1,2-Diacyl-sn-glycerol (dihexadec-9-enoyl, n-C16:1) + Phosphatidylethanolamine(16:1(9Z)/18:2(9Z,12Z)) <-> 1-Acyl-sn-glycero-3-phosphoethanolamine (n-C16:1) + Triacylglycerol (16:1(9Z)/16:1(9Z)/18:2(9Z,12Z))  (cytosol)

621. Phospholipid: diacylglycerol acyltransferase (16:1(9Z)/14:0/18:3(6Z,9Z,12Z))
   1,2-Diacyl-sn-glycerol(16:1(9Z)/14:0) + Phosphatidylethanolamine(16:1(9Z)/18:3(6Z,9Z,12Z)) <-> 1-Acyl-sn-glycero-3-phosphoethanolamine (n-C16:1) + Triacylglycerol (16:1(9Z)/14:0/18:3(6Z,9Z,12Z))  (cytosol)

622. Phospholipid: diacylglycerol acyltransferase (16:1(9Z)/14:0/16:1(9Z))
   1,2-Diacyl-sn-glycerol(16:1(9Z)/14:0) + Phosphatidylethanolamine (dihexadec-9enoyl, n-C16:1) <-> 1-Acyl-sn-glycero-3-phosphoethanolamine (n-C16:1) + Triacylglycerol (16:1(9Z)/14:0/16:1(9Z))  (cytosol)

623. Phospholipid: diacylglycerol acyltransferase (16:1(9Z)/14:0/18:2(9Z,12Z))
   1,2-Diacyl-sn-glycerol(16:1(9Z)/14:0) + Phosphatidylethanolamine(16:1(9Z)/18:2(9Z,12Z)) <-> 1-Acyl-sn-glycero-3-phosphoethanolamine (n-C16:1) + Triacylglycerol (16:1(9Z)/14:0/18:2(9Z,12Z))  (cytosol)

624. Phospholipid: diacylglycerol acyltransferase (16:1(9Z)/14:0/16:0)
   1,2-Diacyl-sn-glycerol(16:1(9Z)/14:0) + Phosphatidylethanolamine(16:1(9Z)/16:0) <-> 1-Acyl-sn-glycero-3-phosphoethanolamine (n-C16:1) + Triacylglycerol (16:1(9Z)/14:0/16:0)  (cytosol)

625. Phospholipid: diacylglycerol acyltransferase (16:1(9Z)/16:0/20:5(5Z,8Z,11Z,14Z,17Z))
   1,2-Diacyl-sn-glycerol(16:1(9Z)/16:0) + Phosphatidylethanolamine(16:1(9Z)/20:5(5Z,8Z,11Z,14Z,17Z)) <-> 1-Acyl-sn-glycero-3-phosphoethanolamine (n-C16:1) + Triacylglycerol (16:1(9Z)/16:0/20:5(5Z,8Z,11Z,14Z,17Z))  (cytosol)

626. Phospholipid: diacylglycerol acyltransferase (16:1(9Z)/16:0/18:2(9Z,12Z))
   1,2-Diacyl-sn-glycerol(16:1(9Z)/16:0) + Phosphatidylethanolamine(16:1(9Z)/18:2(9Z,12Z)) <-> 1-Acyl-sn-glycero-3-phosphoethanolamine (n-C16:1) + Triacylglycerol (16:1(9Z)/16:0/18:2(9Z,12Z))  (cytosol)

627. Phospholipid: diacylglycerol acyltransferase (16:1(9Z)/16:0/16:0)
   1,2-Diacyl-sn-glycerol(16:1(9Z)/16:0) + Phosphatidylethanolamine(16:1(9Z)/16:0) <-> 1-Acyl-sn-glycero-3-phosphoethanolamine (n-C16:1) + Triacylglycerol (16:1(9Z)/16:0/16:0)  (cytosol)

628. Phospholipid: diacylglycerol acyltransferase (18:2(9Z,12Z)/20:5(5Z,8Z,11Z,14Z,17Z)/20:4(5Z,8Z,11Z,14Z))
   1,2-Diacyl-sn-glycerol(18:2(9Z,12Z)/20:5(5Z,8Z,11Z,14Z,17Z)) + Phosphatidylethanolamine(16:1(9Z)/20:4(5Z,8Z,11Z,14Z)) <-> 1-Acyl-sn-glycero-3-phosphoethanolamine (n-C16:1) + Triacylglycerol (18:2(9Z,12Z)/20:5(5Z,8Z,11Z,14Z,17Z)/20:4(5Z,8Z,11Z,14Z))  (cytosol)

629. Phospholipid: diacylglycerol acyltransferase (18:2(9Z,12Z)/20:5(5Z,8Z,11Z,14Z,17Z)/18:3(6Z,9Z,12Z))
   1,2-Diacyl-sn-glycerol(18:2(9Z,12Z)/20:5(5Z,8Z,11Z,14Z,17Z)) + Phosphatidylethanolamine(16:1(9Z)/18:3(6Z,9Z,12Z)) <-> 1-Acyl-sn-glycero-3-phosphoethanolamine (n-C16:1) + Triacylglycerol (18:2(9Z,12Z)/20:5(5Z,8Z,11Z,14Z,17Z)/18:3(6Z,9Z,12Z))  (cytosol)

630. Phospholipid: diacylglycerol acyltransferase (18:2(9Z,12Z)/20:5(5Z,8Z,11Z,14Z,17Z)/18:2(9Z,12Z))
   1,2-Diacyl-sn-glycerol(18:2(9Z,12Z)/20:5(5Z,8Z,11Z,14Z,17Z)) + Phosphatidylethanolamine(16:1(9Z)/18:2(9Z,12Z)) <-> 1-Acyl-sn-glycero-3-phosphoethanolamine (n-C16:1) + Triacylglycerol (18:2(9Z,12Z)/20:5(5Z,8Z,11Z,14Z,17Z)/18:2(9Z,12Z))  (cytosol)

631. Phospholipid: diacylglycerol acyltransferase (18:2(9Z,12Z)/16:0/16:1(9Z))
   1,2-Diacyl-sn-glycerol(18:2(9Z,12Z)/16:0) + Phosphatidylethanolamine (dihexadec-9enoyl, n-C16:1) <-> 1-Acyl-sn-glycero-3-phosphoethanolamine (n-C16:1) + Triacylglycerol (18:2(9Z,12Z)/16:0/16:1(9Z))  (cytosol)

632. Phospholipid: diacylglycerol acyltransferase (14:0/20:4(5Z,8Z,11Z,14Z)/16:1(9Z))
   1,2-Diacyl-sn-glycerol(14:0/20:4(5Z,8Z,11Z,14Z)) + Phosphatidylethanolamine (dihexadec-9enoyl, n-C16:1) <-> 1-Acyl-sn-glycero-3-phosphoethanolamine (n-C16:1) + Triacylglycerol (14:0/20:4(5Z,8Z,11Z,14Z)/16:1(9Z))  (cytosol)

633. Phospholipid: diacylglycerol acyltransferase (14:0/20:5(5Z,8Z,11Z,14Z,17Z)/20:4(5Z,8Z,11Z,14Z))
   1,2-Diacyl-sn-glycerol(14:0/20:5(5Z,8Z,11Z,14Z,17Z)) + Phosphatidylethanolamine(16:1(9Z)/20:4(5Z,8Z,11Z,14Z)) <-> 1-Acyl-sn-glycero-3-phosphoethanolamine (n-C16:1) + Triacylglycerol (14:0/20:5(5Z,8Z,11Z,14Z,17Z)/20:4(5Z,8Z,11Z,14Z))  (cytosol)

634. Phospholipid: diacylglycerol acyltransferase (14:0/20:5(5Z,8Z,11Z,14Z,17Z)/22:6(4Z,7Z,10Z,13Z,16Z,19Z))
   1,2-Diacyl-sn-glycerol(14:0/20:5(5Z,8Z,11Z,14Z,17Z)) + Phosphatidylethanolamine(16:1(9Z)/22:6(4Z,7Z,10Z,13Z,16Z,19Z)) <-> 1-Acyl-sn-glycero-3-phosphoethanolamine (n-C16:1) + Triacylglycerol (14:0/20:5(5Z,8Z,11Z,14Z,17Z)/22:6(4Z,7Z,10Z,13Z,16Z,19Z))  (cytosol)

635. Phospholipid: diacylglycerol acyltransferase (14:0/20:5(5Z,8Z,11Z,14Z,17Z)/20:5(5Z,8Z,11Z,14Z,17Z))
   1,2-Diacyl-sn-glycerol(14:0/20:5(5Z,8Z,11Z,14Z,17Z)) + Phosphatidylethanolamine(16:1(9Z)/20:5(5Z,8Z,11Z,14Z,17Z)) <-> 1-Acyl-sn-glycero-3-phosphoethanolamine (n-C16:1) + Triacylglycerol (14:0/20:5(5Z,8Z,11Z,14Z,17Z)/20:5(5Z,8Z,11Z,14Z,17Z))  (cytosol)

636. Phospholipid: diacylglycerol acyltransferase (14:0/20:5(5Z,8Z,11Z,14Z,17Z)/18:3(6Z,9Z,12Z))
   1,2-Diacyl-sn-glycerol(14:0/20:5(5Z,8Z,11Z,14Z,17Z)) + Phosphatidylethanolamine(16:1(9Z)/18:3(6Z,9Z,12Z)) <-> 1-Acyl-sn-glycero-3-phosphoethanolamine (n-C16:1) + Triacylglycerol (14:0/20:5(5Z,8Z,11Z,14Z,17Z)/18:3(6Z,9Z,12Z))  (cytosol)

637. Phospholipid: diacylglycerol acyltransferase (14:0/20:5(5Z,8Z,11Z,14Z,17Z)/16:1(9Z))
   1,2-Diacyl-sn-glycerol(14:0/20:5(5Z,8Z,11Z,14Z,17Z)) + Phosphatidylethanolamine (dihexadec-9enoyl, n-C16:1) <-> 1-Acyl-sn-glycero-3-phosphoethanolamine (n-C16:1) + Triacylglycerol (14:0/20:5(5Z,8Z,11Z,14Z,17Z)/16:1(9Z))  (cytosol)

638. Phospholipid: diacylglycerol acyltransferase (14:0/20:5(5Z,8Z,11Z,14Z,17Z)/18:2(9Z,12Z))
   1,2-Diacyl-sn-glycerol(14:0/20:5(5Z,8Z,11Z,14Z,17Z)) + Phosphatidylethanolamine(16:1(9Z)/18:2(9Z,12Z)) <-> 1-Acyl-sn-glycero-3-phosphoethanolamine (n-C16:1) + Triacylglycerol (14:0/20:5(5Z,8Z,11Z,14Z,17Z)/18:2(9Z,12Z))  (cytosol)

639. Phospholipid: diacylglycerol acyltransferase (14:0/20:5(5Z,8Z,11Z,14Z,17Z)/14:0)
   1,2-Diacyl-sn-glycerol(14:0/20:5(5Z,8Z,11Z,14Z,17Z)) + Phosphatidylethanolamine(16:1(9Z)/14:0) <-> 1-Acyl-sn-glycero-3-phosphoethanolamine (n-C16:1) + Triacylglycerol (14:0/20:5(5Z,8Z,11Z,14Z,17Z)/14:0)  (cytosol)

640. Phospholipid: diacylglycerol acyltransferase (14:0/20:5(5Z,8Z,11Z,14Z,17Z)/16:0)
   1,2-Diacyl-sn-glycerol(14:0/20:5(5Z,8Z,11Z,14Z,17Z)) + Phosphatidylethanolamine(16:1(9Z)/16:0) <-> 1-Acyl-sn-glycero-3-phosphoethanolamine (n-C16:1) + Triacylglycerol (14:0/20:5(5Z,8Z,11Z,14Z,17Z)/16:0)  (cytosol)

641. Phospholipid: diacylglycerol acyltransferase (14:0/16:1(9Z)/16:1(9Z))
   1,2-Diacyl-sn-glycerol(14:0/16:1(9Z)) + Phosphatidylethanolamine (dihexadec-9enoyl, n-C16:1) <-> 1-Acyl-sn-glycero-3-phosphoethanolamine (n-C16:1) + Triacylglycerol (14:0/16:1(9Z)/16:1(9Z))  (cytosol)

642. Phospholipid: diacylglycerol acyltransferase (14:0/16:1(9Z)/16:0)
   1,2-Diacyl-sn-glycerol(14:0/16:1(9Z)) + Phosphatidylethanolamine(16:1(9Z)/16:0) <-> 1-Acyl-sn-glycero-3-phosphoethanolamine (n-C16:1) + Triacylglycerol (14:0/16:1(9Z)/16:0)  (cytosol)

643. Phospholipid: diacylglycerol acyltransferase (14:0/14:0/16:1(9Z))
   1,2-Diacyl-sn-glycerol (ditetradecanoyl, n-C14:0) + Phosphatidylethanolamine (dihexadec-9enoyl, n-C16:1) <-> 1-Acyl-sn-glycero-3-phosphoethanolamine (n-C16:1) + Triacylglycerol (14:0/14:0/16:1(9Z))  (cytosol)

644. Phospholipid: diacylglycerol acyltransferase (18:1(9Z)/20:5(5Z,8Z,11Z,14Z,17Z)/22:6(4Z,7Z,10Z,13Z,16Z,19Z))
   1,2-Diacyl-sn-glycerol(18:1(9Z)/20:5(5Z,8Z,11Z,14Z,17Z)) + Phosphatidylethanolamine(16:1(9Z)/22:6(4Z,7Z,10Z,13Z,16Z,19Z)) <-> 1-Acyl-sn-glycero-3-phosphoethanolamine (n-C16:1) + Triacylglycerol (18:1(9Z)/20:5(5Z,8Z,11Z,14Z,17Z)/22:6(4Z,7Z,10Z,13Z,16Z,19Z))  (cytosol)

645. Phospholipid: diacylglycerol acyltransferase (18:1(9Z)/20:5(5Z,8Z,11Z,14Z,17Z)/20:5(5Z,8Z,11Z,14Z,17Z))
   1,2-Diacyl-sn-glycerol(18:1(9Z)/20:5(5Z,8Z,11Z,14Z,17Z)) + Phosphatidylethanolamine(16:1(9Z)/20:5(5Z,8Z,11Z,14Z,17Z)) <-> 1-Acyl-sn-glycero-3-phosphoethanolamine (n-C16:1) + Triacylglycerol (18:1(9Z)/20:5(5Z,8Z,11Z,14Z,17Z)/20:5(5Z,8Z,11Z,14Z,17Z))  (cytosol)

646. Phospholipid: diacylglycerol acyltransferase (18:1(9Z)/16:1(9Z)/16:1(9Z))
   1,2-Diacyl-sn-glycerol (1-(9Z)-octadecenoyl,2-(9Z)-hexadecenoyl, 18:1(9Z)/16:1(9Z)) + Phosphatidylethanolamine (dihexadec-9enoyl, n-C16:1) <-> 1-Acyl-sn-glycero-3-phosphoethanolamine (n-C16:1) + Triacylglycerol (18:1(9Z)/16:1(9Z)/16:1(9Z))  (cytosol)

647. Phospholipid: diacylglycerol acyltransferase (18:1(9Z)/16:1(9Z)/18:1(9Z))
   1,2-Diacyl-sn-glycerol (1-(9Z)-octadecenoyl,2-(9Z)-hexadecenoyl, 18:1(9Z)/16:1(9Z)) + Phosphatidylethanolamine(16:1(9Z)/18:1(9Z)) <-> 1-Acyl-sn-glycero-3-phosphoethanolamine (n-C16:1) + Triacylglycerol (18:1(9Z)/16:1(9Z)/18:1(9Z))  (cytosol)

648. Phospholipid: diacylglycerol acyltransferase (18:1(9Z)/16:0/16:1(9Z))
   1,2-Diacyl-sn-glycerol (1-(9Z)-octadecenoyl,2-hexadecanoyl, 18:1(9Z)/16:0) + Phosphatidylethanolamine (dihexadec-9enoyl, n-C16:1) <-> 1-Acyl-sn-glycero-3-phosphoethanolamine (n-C16:1) + Triacylglycerol (18:1(9Z)/16:0/16:1(9Z))  (cytosol)

649. Phospholipid: diacylglycerol acyltransferase (18:1(9Z)/16:0/16:0)
   1,2-Diacyl-sn-glycerol (1-(9Z)-octadecenoyl,2-hexadecanoyl, 18:1(9Z)/16:0) + Phosphatidylethanolamine(16:1(9Z)/16:0) <-> 1-Acyl-sn-glycero-3-phosphoethanolamine (n-C16:1) + Triacylglycerol (18:1(9Z)/16:0/16:0)  (cytosol)

650. Phospholipid: diacylglycerol acyltransferase (16:0/20:4(5Z,8Z,11Z,14Z)/16:0)
   1,2-Diacyl-sn-glycerol(16:0/20:4(5Z,8Z,11Z,14Z)) + Phosphatidylethanolamine(16:1(9Z)/16:0) <-> 1-Acyl-sn-glycero-3-phosphoethanolamine (n-C16:1) + Triacylglycerol (16:0/20:4(5Z,8Z,11Z,14Z)/16:0)  (cytosol)

651. Phospholipid: diacylglycerol acyltransferase (16:0/20:5(5Z,8Z,11Z,14Z,17Z)/20:4(5Z,8Z,11Z,14Z))
   1,2-Diacyl-sn-glycerol(16:0/20:5(5Z,8Z,11Z,14Z,17Z)) + Phosphatidylethanolamine(16:1(9Z)/20:4(5Z,8Z,11Z,14Z)) <-> 1-Acyl-sn-glycero-3-phosphoethanolamine (n-C16:1) + Triacylglycerol (16:0/20:5(5Z,8Z,11Z,14Z,17Z)/20:4(5Z,8Z,11Z,14Z))  (cytosol)

652. Phospholipid: diacylglycerol acyltransferase (16:0/20:5(5Z,8Z,11Z,14Z,17Z)/22:6(4Z,7Z,10Z,13Z,16Z,19Z))
   1,2-Diacyl-sn-glycerol(16:0/20:5(5Z,8Z,11Z,14Z,17Z)) + Phosphatidylethanolamine(16:1(9Z)/22:6(4Z,7Z,10Z,13Z,16Z,19Z)) <-> 1-Acyl-sn-glycero-3-phosphoethanolamine (n-C16:1) + Triacylglycerol (16:0/20:5(5Z,8Z,11Z,14Z,17Z)/22:6(4Z,7Z,10Z,13Z,16Z,19Z))  (cytosol)

653. Phospholipid: diacylglycerol acyltransferase (16:0/20:5(5Z,8Z,11Z,14Z,17Z)/20:5(5Z,8Z,11Z,14Z,17Z))
   1,2-Diacyl-sn-glycerol(16:0/20:5(5Z,8Z,11Z,14Z,17Z)) + Phosphatidylethanolamine(16:1(9Z)/20:5(5Z,8Z,11Z,14Z,17Z)) <-> 1-Acyl-sn-glycero-3-phosphoethanolamine (n-C16:1) + Triacylglycerol (16:0/20:5(5Z,8Z,11Z,14Z,17Z)/20:5(5Z,8Z,11Z,14Z,17Z))  (cytosol)

654. Phospholipid: diacylglycerol acyltransferase (16:0/20:5(5Z,8Z,11Z,14Z,17Z)/18:3(6Z,9Z,12Z))
   1,2-Diacyl-sn-glycerol(16:0/20:5(5Z,8Z,11Z,14Z,17Z)) + Phosphatidylethanolamine(16:1(9Z)/18:3(6Z,9Z,12Z)) <-> 1-Acyl-sn-glycero-3-phosphoethanolamine (n-C16:1) + Triacylglycerol (16:0/20:5(5Z,8Z,11Z,14Z,17Z)/18:3(6Z,9Z,12Z))  (cytosol)

655. Phospholipid: diacylglycerol acyltransferase (16:0/20:5(5Z,8Z,11Z,14Z,17Z)/18:2(9Z,12Z))
   1,2-Diacyl-sn-glycerol(16:0/20:5(5Z,8Z,11Z,14Z,17Z)) + Phosphatidylethanolamine(16:1(9Z)/18:2(9Z,12Z)) <-> 1-Acyl-sn-glycero-3-phosphoethanolamine (n-C16:1) + Triacylglycerol (16:0/20:5(5Z,8Z,11Z,14Z,17Z)/18:2(9Z,12Z))  (cytosol)

656. Phospholipid: diacylglycerol acyltransferase (16:0/20:5(5Z,8Z,11Z,14Z,17Z)/16:0)
   1,2-Diacyl-sn-glycerol(16:0/20:5(5Z,8Z,11Z,14Z,17Z)) + Phosphatidylethanolamine(16:1(9Z)/16:0) <-> 1-Acyl-sn-glycero-3-phosphoethanolamine (n-C16:1) + Triacylglycerol (16:0/20:5(5Z,8Z,11Z,14Z,17Z)/16:0)  (cytosol)

657. Phospholipid: diacylglycerol acyltransferase (16:0/16:1(9Z)/18:3(6Z,9Z,12Z))
   1,2-Diacyl-sn-glycerol(16:0/16:1(9Z)) + Phosphatidylethanolamine(16:1(9Z)/18:3(6Z,9Z,12Z)) <-> 1-Acyl-sn-glycero-3-phosphoethanolamine (n-C16:1) + Triacylglycerol (16:0/16:1(9Z)/18:3(6Z,9Z,12Z))  (cytosol)

658. Phospholipid: diacylglycerol acyltransferase (16:0/16:1(9Z)/16:1(9Z))
   1,2-Diacyl-sn-glycerol(16:0/16:1(9Z)) + Phosphatidylethanolamine (dihexadec-9enoyl, n-C16:1) <-> 1-Acyl-sn-glycero-3-phosphoethanolamine (n-C16:1) + Triacylglycerol (16:0/16:1(9Z)/16:1(9Z))  (cytosol)

659. Phospholipid: diacylglycerol acyltransferase (16:0/16:1(9Z)/16:0)
   1,2-Diacyl-sn-glycerol(16:0/16:1(9Z)) + Phosphatidylethanolamine(16:1(9Z)/16:0) <-> 1-Acyl-sn-glycero-3-phosphoethanolamine (n-C16:1) + Triacylglycerol (16:0/16:1(9Z)/16:0)  (cytosol)

660. Phospholipid: diacylglycerol acyltransferase (16:0/14:0/16:0)
   1,2-Diacyl-sn-glycerol(16:0/14:0) + Phosphatidylethanolamine(16:1(9Z)/16:0) <-> 1-Acyl-sn-glycero-3-phosphoethanolamine (n-C16:1) + Triacylglycerol (16:0/14:0/16:0)  (cytosol)

661. Phospholipid: diacylglycerol acyltransferase (16:0/16:0/18:3(6Z,9Z,12Z))
   1,2-Diacyl-sn-glycerol (dihexadecanoyl, n-C16:0) + Phosphatidylethanolamine(16:1(9Z)/18:3(6Z,9Z,12Z)) <-> 1-Acyl-sn-glycero-3-phosphoethanolamine (n-C16:1) + Triacylglycerol (16:0/16:0/18:3(6Z,9Z,12Z))  (cytosol)

662. Phospholipid: diacylglycerol acyltransferase (16:0/16:0/18:2(9Z,12Z))
   1,2-Diacyl-sn-glycerol (dihexadecanoyl, n-C16:0) + Phosphatidylethanolamine(16:1(9Z)/18:2(9Z,12Z)) <-> 1-Acyl-sn-glycero-3-phosphoethanolamine (n-C16:1) + Triacylglycerol (16:0/16:0/18:2(9Z,12Z))  (cytosol)

663. Phospholipid: diacylglycerol acyltransferase (16:0/16:0/18:2(9Z,12Z))
   1,2-Diacyl-sn-glycerol (dihexadecanoyl, n-C16:0) + Phosphatidylethanolamine(18:0/18:2(9Z,12Z)) <-> 1-Acyl-sn-glycero-3-phosphoethanolamine (n-C18:0) + Triacylglycerol (16:0/16:0/18:2(9Z,12Z))  (cytosol)

664. Phospholipid: diacylglycerol acyltransferase (22:6(4Z,7Z,10Z,13Z,16Z,19Z)/20:5(5Z,8Z,11Z,14Z,17Z)/20:4(5Z,8Z,11Z,14Z))
   1,2-Diacyl-sn-glycerol(22:6(4Z,7Z,10Z,13Z,16Z,19Z)/20:5(5Z,8Z,11Z,14Z,17Z)) + Phosphatidylethanolamine(18:0/20:4(5Z,8Z,11Z,14Z)) <-> 1-Acyl-sn-glycero-3-phosphoethanolamine (n-C18:0) + Triacylglycerol (22:6(4Z,7Z,10Z,13Z,16Z,19Z)/20:5(5Z,8Z,11Z,14Z,17Z)/20:4(5Z,8Z,11Z,14Z))  (cytosol)

665. Phospholipid: diacylglycerol acyltransferase (22:6(4Z,7Z,10Z,13Z,16Z,19Z)/20:5(5Z,8Z,11Z,14Z,17Z)/22:6(4Z,7Z,10Z,13Z,16Z,19Z))
   1,2-Diacyl-sn-glycerol(22:6(4Z,7Z,10Z,13Z,16Z,19Z)/20:5(5Z,8Z,11Z,14Z,17Z)) + Phosphatidylethanolamine(18:0/22:6(4Z,7Z,10Z,13Z,16Z,19Z)) <-> 1-Acyl-sn-glycero-3-phosphoethanolamine (n-C18:0) + Triacylglycerol (22:6(4Z,7Z,10Z,13Z,16Z,19Z)/20:5(5Z,8Z,11Z,14Z,17Z)/22:6(4Z,7Z,10Z,13Z,16Z,19Z))  (cytosol)

666. Phospholipid: diacylglycerol acyltransferase (20:5(5Z,8Z,11Z,14Z,17Z)/20:5(5Z,8Z,11Z,14Z,17Z)/20:4(5Z,8Z,11Z,14Z))
   1,2-Diacyl-sn-glycerol(20:5(5Z,8Z,11Z,14Z,17Z)/20:5(5Z,8Z,11Z,14Z,17Z)) + Phosphatidylethanolamine(18:0/20:4(5Z,8Z,11Z,14Z)) <-> 1-Acyl-sn-glycero-3-phosphoethanolamine (n-C18:0) + Triacylglycerol (20:5(5Z,8Z,11Z,14Z,17Z)/20:5(5Z,8Z,11Z,14Z,17Z)/20:4(5Z,8Z,11Z,14Z))  (cytosol)

667. Phospholipid: diacylglycerol acyltransferase (20:5(5Z,8Z,11Z,14Z,17Z)/20:5(5Z,8Z,11Z,14Z,17Z)/22:6(4Z,7Z,10Z,13Z,16Z,19Z))
   1,2-Diacyl-sn-glycerol(20:5(5Z,8Z,11Z,14Z,17Z)/20:5(5Z,8Z,11Z,14Z,17Z)) + Phosphatidylethanolamine(18:0/22:6(4Z,7Z,10Z,13Z,16Z,19Z)) <-> 1-Acyl-sn-glycero-3-phosphoethanolamine (n-C18:0) + Triacylglycerol (20:5(5Z,8Z,11Z,14Z,17Z)/20:5(5Z,8Z,11Z,14Z,17Z)/22:6(4Z,7Z,10Z,13Z,16Z,19Z))  (cytosol)

668. Phospholipid: diacylglycerol acyltransferase (20:5(5Z,8Z,11Z,14Z,17Z)/20:5(5Z,8Z,11Z,14Z,17Z)/20:5(5Z,8Z,11Z,14Z,17Z))
   1,2-Diacyl-sn-glycerol(20:5(5Z,8Z,11Z,14Z,17Z)/20:5(5Z,8Z,11Z,14Z,17Z)) + Phosphatidylethanolamine(18:0/20:5(5Z,8Z,11Z,14Z,17Z)) <-> 1-Acyl-sn-glycero-3-phosphoethanolamine (n-C18:0) + Triacylglycerol (20:5(5Z,8Z,11Z,14Z,17Z)/20:5(5Z,8Z,11Z,14Z,17Z)/20:5(5Z,8Z,11Z,14Z,17Z))  (cytosol)

669. Phospholipid: diacylglycerol acyltransferase (20:5(5Z,8Z,11Z,14Z,17Z)/20:5(5Z,8Z,11Z,14Z,17Z)/18:3(6Z,9Z,12Z))
   1,2-Diacyl-sn-glycerol(20:5(5Z,8Z,11Z,14Z,17Z)/20:5(5Z,8Z,11Z,14Z,17Z)) + Phosphatidylethanolamine(18:0/18:3(6Z,9Z,12Z)) <-> 1-Acyl-sn-glycero-3-phosphoethanolamine (n-C18:0) + Triacylglycerol (20:5(5Z,8Z,11Z,14Z,17Z)/20:5(5Z,8Z,11Z,14Z,17Z)/18:3(6Z,9Z,12Z))  (cytosol)

670. Phospholipid: diacylglycerol acyltransferase (20:5(5Z,8Z,11Z,14Z,17Z)/20:5(5Z,8Z,11Z,14Z,17Z)/18:2(9Z,12Z))
   1,2-Diacyl-sn-glycerol(20:5(5Z,8Z,11Z,14Z,17Z)/20:5(5Z,8Z,11Z,14Z,17Z)) + Phosphatidylethanolamine(18:0/18:2(9Z,12Z)) <-> 1-Acyl-sn-glycero-3-phosphoethanolamine (n-C18:0) + Triacylglycerol (20:5(5Z,8Z,11Z,14Z,17Z)/20:5(5Z,8Z,11Z,14Z,17Z)/18:2(9Z,12Z))  (cytosol)

671. Phospholipid: diacylglycerol acyltransferase (20:5(5Z,8Z,11Z,14Z,17Z)/20:5(5Z,8Z,11Z,14Z,17Z)/16:0)
   1,2-Diacyl-sn-glycerol(20:5(5Z,8Z,11Z,14Z,17Z)/20:5(5Z,8Z,11Z,14Z,17Z)) + Phosphatidylethanolamine(18:0/16:0) <-> 1-Acyl-sn-glycero-3-phosphoethanolamine (n-C18:0) + Triacylglycerol (20:5(5Z,8Z,11Z,14Z,17Z)/20:5(5Z,8Z,11Z,14Z,17Z)/16:0)  (cytosol)

672. Phospholipid: diacylglycerol acyltransferase (16:1(9Z)/20:4(5Z,8Z,11Z,14Z)/20:4(5Z,8Z,11Z,14Z))
   1,2-Diacyl-sn-glycerol(16:1(9Z)/20:4(5Z,8Z,11Z,14Z)) + Phosphatidylethanolamine(18:0/20:4(5Z,8Z,11Z,14Z)) <-> 1-Acyl-sn-glycero-3-phosphoethanolamine (n-C18:0) + Triacylglycerol (16:1(9Z)/20:4(5Z,8Z,11Z,14Z)/20:4(5Z,8Z,11Z,14Z))  (cytosol)

673. Phospholipid: diacylglycerol acyltransferase (16:1(9Z)/20:4(5Z,8Z,11Z,14Z)/16:1(9Z))
   1,2-Diacyl-sn-glycerol(16:1(9Z)/20:4(5Z,8Z,11Z,14Z)) + Phosphatidylethanolamine(18:0/16:1(9Z)) <-> 1-Acyl-sn-glycero-3-phosphoethanolamine (n-C18:0) + Triacylglycerol (16:1(9Z)/20:4(5Z,8Z,11Z,14Z)/16:1(9Z))  (cytosol)

674. Phospholipid: diacylglycerol acyltransferase (16:1(9Z)/20:4(5Z,8Z,11Z,14Z)/16:0)
   1,2-Diacyl-sn-glycerol(16:1(9Z)/20:4(5Z,8Z,11Z,14Z)) + Phosphatidylethanolamine(18:0/16:0) <-> 1-Acyl-sn-glycero-3-phosphoethanolamine (n-C18:0) + Triacylglycerol (16:1(9Z)/20:4(5Z,8Z,11Z,14Z)/16:0)  (cytosol)

675. Phospholipid: diacylglycerol acyltransferase (16:1(9Z)/20:5(5Z,8Z,11Z,14Z,17Z)/20:4(5Z,8Z,11Z,14Z))
   1,2-Diacyl-sn-glycerol(16:1(9Z)/20:5(5Z,8Z,11Z,14Z,17Z)) + Phosphatidylethanolamine(18:0/20:4(5Z,8Z,11Z,14Z)) <-> 1-Acyl-sn-glycero-3-phosphoethanolamine (n-C18:0) + Triacylglycerol (16:1(9Z)/20:5(5Z,8Z,11Z,14Z,17Z)/20:4(5Z,8Z,11Z,14Z))  (cytosol)

676. Phospholipid: diacylglycerol acyltransferase (16:1(9Z)/20:5(5Z,8Z,11Z,14Z,17Z)/22:6(4Z,7Z,10Z,13Z,16Z,19Z))
   1,2-Diacyl-sn-glycerol(16:1(9Z)/20:5(5Z,8Z,11Z,14Z,17Z)) + Phosphatidylethanolamine(18:0/22:6(4Z,7Z,10Z,13Z,16Z,19Z)) <-> 1-Acyl-sn-glycero-3-phosphoethanolamine (n-C18:0) + Triacylglycerol (16:1(9Z)/20:5(5Z,8Z,11Z,14Z,17Z)/22:6(4Z,7Z,10Z,13Z,16Z,19Z))  (cytosol)

677. Phospholipid: diacylglycerol acyltransferase (16:1(9Z)/20:5(5Z,8Z,11Z,14Z,17Z)/20:5(5Z,8Z,11Z,14Z,17Z))
   1,2-Diacyl-sn-glycerol(16:1(9Z)/20:5(5Z,8Z,11Z,14Z,17Z)) + Phosphatidylethanolamine(18:0/20:5(5Z,8Z,11Z,14Z,17Z)) <-> 1-Acyl-sn-glycero-3-phosphoethanolamine (n-C18:0) + Triacylglycerol (16:1(9Z)/20:5(5Z,8Z,11Z,14Z,17Z)/20:5(5Z,8Z,11Z,14Z,17Z))  (cytosol)

678. Phospholipid: diacylglycerol acyltransferase (16:1(9Z)/20:5(5Z,8Z,11Z,14Z,17Z)/18:3(6Z,9Z,12Z))
   1,2-Diacyl-sn-glycerol(16:1(9Z)/20:5(5Z,8Z,11Z,14Z,17Z)) + Phosphatidylethanolamine(18:0/18:3(6Z,9Z,12Z)) <-> 1-Acyl-sn-glycero-3-phosphoethanolamine (n-C18:0) + Triacylglycerol (16:1(9Z)/20:5(5Z,8Z,11Z,14Z,17Z)/18:3(6Z,9Z,12Z))  (cytosol)

679. Phospholipid: diacylglycerol acyltransferase (16:1(9Z)/20:5(5Z,8Z,11Z,14Z,17Z)/16:1(9Z))
   1,2-Diacyl-sn-glycerol(16:1(9Z)/20:5(5Z,8Z,11Z,14Z,17Z)) + Phosphatidylethanolamine(18:0/16:1(9Z)) <-> 1-Acyl-sn-glycero-3-phosphoethanolamine (n-C18:0) + Triacylglycerol (16:1(9Z)/20:5(5Z,8Z,11Z,14Z,17Z)/16:1(9Z))  (cytosol)

Subsystem: Triacylglycerol biosynthesis